Pathway: Steroid biosynthesis - Paenibacillus sp. 32O-W
KEGG pathway pow00100
Organism: Paenibacillus sp. 32O-W (Prokaryotes > Bacteria > Bacilli > Paenibacillus)
Projected from a reference pathway through KEGG orthologs, so not all of it need apply to this organism.
Class: Metabolism > Lipid metabolism

Reactions
- trans,trans-Farnesyl diphosphate => Presqualene diphosphate. 2 trans,trans-Farnesyl diphosphate <=> Diphosphate + Presqualene diphosphate (R00702, EC 2.5.1.21). Catalysed by farnesyl-diphosphate farnesyltransferase: IJ21_27720.
- Presqualene diphosphate => Squalene. Presqualene diphosphate + NADPH + H+ <=> Diphosphate + Squalene + NADP+ (R02872, EC 2.5.1.21). Catalysed by farnesyl-diphosphate farnesyltransferase: IJ21_27720.
